One subsystem of filtered-Reactions.tbl (DriesClose/Validation-PaRMMoSaHN), a genome-scale metabolic model of an organism or community that the file does not name: 10 reactions and 5 genes.

1. (2R,3S)-3-methylmalate:NAD+ oxidoreductase, EC 1.1.1.85
   NAD + D-erythro-3-Methylmalate -> CO2 + NADH + 2-Oxobutyrate  (cytosol)
   Genes: KMAKEL_18085

2. L-Leucine:2-oxoglutarate aminotransferase, EC 2.6.1.42
   2-Oxoglutarate + L-Leucine <-> L-Glutamate + 4MOP  (cytosol)
   Genes: KMAKEL_03075

3. L-Valine:2-oxoglutarate aminotransferase, EC 2.6.1.42
   2-Oxoglutarate + L-Valine <-> L-Glutamate + 3-Methyl-2-oxobutanoate  (cytosol)
   Genes: KMAKEL_03075

4. L-Isoleucine:2-oxoglutarate aminotransferase, EC 2.6.1.42
   2-Oxoglutarate + L-Isoleucine <-> L-Glutamate + 3MOP  (cytosol)
   Genes: KMAKEL_03075

5. acetyl-CoA:3-methyl-2-oxobutanoate C-acetyltransferase (thioester-hydrolysing, carboxymethyl-forming), EC 2.3.3.13, 4.1.3.12
   H2O + Acetyl-CoA + 3-Methyl-2-oxobutanoate -> H+ + CoA + 2-Isopropylmalate  (cytosol)
   Genes: KMAKEL_18995

6. 2-Isopropylmalate hydro-lyase, EC 4.2.1.33
   2-Isopropylmalate <-> H2O + 2-Isopropylmaleate  (cytosol)
   Genes: KMAKEL_08245 and KMAKEL_19020

7. 3-Isopropylmalate hydro-lyase, EC 4.2.1.33
   3-Isopropylmalate <-> H2O + 2-Isopropylmaleate  (cytosol)
   Genes: KMAKEL_08245 and KMAKEL_19020

8. 3-isopropylmalate dehydratase, EC 4.2.1.33
   2-Isopropylmalate <-> 3-Isopropylmalate  (cytosol)
   Genes: KMAKEL_08245 and KMAKEL_19020

9. 3-Isopropylmalate:NAD+ oxidoreductase, EC 1.1.1.85
   NAD + 3-Isopropylmalate <-> H+ + NADH + 2-isopropyl-3-oxosuccinate  (cytosol)
   Genes: KMAKEL_18085

10. 3-isopropylmalate dehydrogenase, EC 1.1.1.85
   NAD + 3-Isopropylmalate -> CO2 + NADH + 4MOP  (cytosol)
   Genes: KMAKEL_18085

Subsystem: L-leucine biosynthesis